Pathway: Biosynthesis of amino acids - Mycoplasma cavipharyngis
KEGG pathway mcag01230
Organism: Mycoplasma cavipharyngis (Prokaryotes > Bacteria > Mycoplasmatota > Mycoplasmoides)
Derived from the reference map by orthology, which does not show that the pathway is active here.
Class: Pathway map

[Glycolysis, core module involving three-carbon compounds (module M00002, complete in this genome)]
1. Glycerone phosphate <=> D-Glyceraldehyde 3-phosphate. D-Glyceraldehyde 3-phosphate <=> Glycerone phosphate (R01015, EC 5.3.1.1). Catalysed by triosephosphate isomerase (TIM): MCAV_01860.
2. D-Glyceraldehyde 3-phosphate <=> 3-Phospho-D-glyceroyl phosphate. D-Glyceraldehyde 3-phosphate + Orthophosphate + NAD+ <=> 3-Phospho-D-glyceroyl phosphate + NADH + H+ (R01061, EC 1.2.1.12). Catalysed by glyceraldehyde 3-phosphate dehydrogenase (phosphorylating): MCAV_03790.
3. 3-Phospho-D-glyceroyl phosphate <=> 3-Phospho-D-glycerate. ATP + 3-Phospho-D-glycerate <=> ADP + 3-Phospho-D-glyceroyl phosphate (R01512, EC 2.7.2.3). Catalysed by phosphoglycerate kinase: MCAV_03800.
4. 3-Phospho-D-glycerate <=> 2-Phospho-D-glycerate. 2-Phospho-D-glycerate <=> 3-Phospho-D-glycerate (R01518, EC 5.4.2.12). Catalysed by 2,3-bisphosphoglycerate-independent phosphoglycerate mutase: MCAV_01850.
5. 2-Phospho-D-glycerate <=> Phosphoenolpyruvate. 2-Phospho-D-glycerate <=> Phosphoenolpyruvate + H2O (R00658, EC 4.2.1.11). Catalysed by enolase 1/2/3: MCAV_01750.
6. Phosphoenolpyruvate => Pyruvate. ATP + Pyruvate <=> ADP + Phosphoenolpyruvate (R00200, EC 2.7.1.40). Catalysed by pyruvate kinase: MCAV_01730.

[Pentose phosphate pathway, non-oxidative phase, fructose-6P => ribose-5P (module M00007, partly present)]
1. D-Fructose 6-phosphate + D-Glyceraldehyde 3-phosphate <=> D-Erythrose 4-phosphate + D-Xylulose 5-phosphate (R01067, EC 2.2.1.1). Catalysed by transketolase: MCAV_06090, MCAV_07490.
2. D-Erythrose 4-phosphate + D-Fructose 6-phosphate <=> Sedoheptulose 7-phosphate + D-Glyceraldehyde 3-phosphate. Reaction R08575. No gene is listed for this step.
3. Sedoheptulose 7-phosphate + D-Glyceraldehyde 3-phosphate <=> D-Ribose 5-phosphate + D-Xylulose 5-phosphate (R01641, EC 2.2.1.1). Catalysed by transketolase: MCAV_06090, MCAV_07490.
4. D-Xylulose 5-phosphate <=> D-Ribulose 5-phosphate. D-Ribulose 5-phosphate <=> D-Xylulose 5-phosphate (R01529, EC 5.1.3.1). Catalysed by ribulose-phosphate 3-epimerase: MCAV_05190.
5. D-Ribulose 5-phosphate <=> D-Ribose 5-phosphate. D-Ribose 5-phosphate <=> D-Ribulose 5-phosphate (R01056, EC 5.3.1.6). Catalysed by ribose 5-phosphate isomerase B: MCAV_00210.

[Formaldehyde assimilation, ribulose monophosphate pathway (module M00345, partly present)]
1. D-Ribulose 5-phosphate + Formaldehyde <=> D-arabino-Hex-3-ulose 6-phosphate. Reaction R05338. No gene is listed for this step.
2. D-arabino-Hex-3-ulose 6-phosphate <=> D-Fructose 6-phosphate. Reaction R05339. No gene is listed for this step.
3. D-Fructose 6-phosphate <=> D-Fructose 1,6-bisphosphate. ATP + D-Fructose 6-phosphate <=> ADP + D-Fructose 1,6-bisphosphate (R00756, EC 2.7.1.11). Catalysed by 6-phosphofructokinase 1: MCAV_01740.
4. D-Fructose 1,6-bisphosphate <=> D-Glyceraldehyde 3-phosphate. D-Fructose 1,6-bisphosphate <=> Glycerone phosphate + D-Glyceraldehyde 3-phosphate (R01068, EC 4.1.2.13). Catalysed by fructose-bisphosphate aldolase, class II: MCAV_00660.

[Further reactions]
* L-Methionine => S-Adenosyl-L-methionine. Orthophosphate + Diphosphate + S-Adenosyl-L-methionine <=> ATP + L-Methionine + H2O (R00177, EC 2.5.1.6). Catalysed by S-adenosylmethionine synthetase: MCAV_02830.
* D-Ribose 5-phosphate => 5-Phospho-alpha-D-ribose 1-diphosphate. ATP + D-Ribose 5-phosphate <=> AMP + 5-Phospho-alpha-D-ribose 1-diphosphate (R01049, EC 2.7.6.1). Catalysed by ribose-phosphate pyrophosphokinase: MCAV_04920.
* Glycine <=> L-Serine. 5,10-Methylenetetrahydrofolate + Glycine + H2O <=> Tetrahydrofolate + L-Serine (R00945, EC 2.1.2.1). Catalysed by glycine hydroxymethyltransferase: MCAV_06540.

[Modules complete in this genome]
* Glycolysis, core module involving three-carbon compounds (M00002)
* PRPP biosynthesis, ribose-5P => PRPP (M00005)
